modelKMX_Amylase (edkerk/pcSecYeastSpecies): Reactions with no subsystem (part 42 of 106)
Organism: an organism or community that the file does not name
17128 reactions and 738 genes.

8765. KLMA 10478 M8 GLNG Golgi N linked glycosylation II sec Mnn1p Mnn2p Mnn5p complex
   2 GDP-alpha-D-mannose[Golgi] + KLMA 10478 M8 GNG G3[Golgi] -> 2 GDP[Golgi] + KLMA 10478 M8 GNG G4[Golgi]  (Golgi)

8766. KLMA_10478_M8_GNG_G4 Mature
   KLMA 10478 M8 GNG G4[Golgi] -> KLMA 10478 M8 GNG G4 mature[Golgi]  (Golgi)

8767. KLMA_10478_M8_GNG_G4_mature_GLER3_final demand
   KLMA_10478_mature -> KLMA_10478_folding  (endoplasmic reticulum)

8768. KLMA 10548 OG M1 M9 ERAD2B
   KLMA_10548_OG_M1_M9_misf -> KLMA_10548_OG_M1_M9_misf_G1  (endoplasmic reticulum)

8769. KLMA 10548 OG M1 M9 GPImisfoldII
   KLMA_10548_OG_M1_M9_misf_G3 -> KLMA_10548_OG_M1_M9_misf_G4  (endoplasmic reticulum)

8770. KLMA_10548_OG_M1_M9_Survaliancecplx formation of misfoled protein_Yos9p_Hrd3p_Hrd1p_Usa1p_Der1p
   KLMA_10548_OG_M1_M9_misf_G4 -> KLMA_10548_OG_M1_M9_misf_G5  (endoplasmic reticulum)

8771. KLMA_10548_degradation_misfolding_c
   KLMA 10548 misfolding -> KLMA 10548 subunit  (cytoplasm)

8772. r_KLMA_10548_subunit_degradation
   1245 ATP + 1245 H2O + KLMA 10548 subunit -> 1245 H+ + 1245 ADP + 1245 phosphate + 46 L-glycine + 69 L-serine + 54 L-glutamate + 24 L-glutamine + 56 L-aspartate + 50 L-alanine + 33 L-asparagine + 33 L-arginine + 74 L-threonine + 8 L-cysteine + 26 L-tryptophan + 25 L-methionine + 102 L-leucine + 69 L-valine + 83 L-isoleucine + 33 L-lysine + 43 L-proline + 27 L-histidine + 58 L-phenylalanine + 46 L-tyrosine  (cytoplasm)

8773. KLMA 10548 OG M1 M9 cycle accumulation
   KLMA_10548_OG_M1_M9_misf -> KLMA_10548_OG_M1_M9_misf2  (endoplasmic reticulum)

8774. KLMA 10548 OG M1 M8 GLNG Golgi N linked glycosylation I sec Och1p complex
   3 GDP-alpha-D-mannose[Golgi] + KLMA 10548 OG M1 M8[Golgi] -> 3 GDP[Golgi] + KLMA 10548 OG M1 M8 GNG G1[Golgi]  (Golgi)

8775. KLMA 10548 OG M1 M8 GLNG Golgi N linked glycosylation II sec MPOLI complex
   3 GDP-alpha-D-mannose[Golgi] + KLMA 10548 OG M1 M8 GNG G1[Golgi] -> 3 GDP[Golgi] + KLMA 10548 OG M1 M8 GNG G2[Golgi]  (Golgi)

8776. KLMA 10548 OG M1 M8 GLNG Golgi N linked glycosylation III sec MPoLII complex
   23.4 GDP-alpha-D-mannose[Golgi] + KLMA 10548 OG M1 M8 GNG G2[Golgi] -> 23.4 GDP[Golgi] + KLMA 10548 OG M1 M8 GNG G3[Golgi]  (Golgi)

8777. KLMA 10548 OG M1 M8 GLNG Golgi N linked glycosylation II sec Mnn1p Mnn2p Mnn5p complex
   3 GDP-alpha-D-mannose[Golgi] + KLMA 10548 OG M1 M8 GNG G3[Golgi] -> 3 GDP[Golgi] + KLMA 10548 OG M1 M8 GNG G4[Golgi]  (Golgi)

8778. KLMA 10548 OG M1 M8 GNG G4 GLOG Golgi O linked manosylation I sec Kre2p ktr1p ktr3p complex
   3 GDP-alpha-D-mannose[Golgi] + KLMA 10548 OG M1 M8 GNG G4[Golgi] -> 3 GDP[Golgi] + KLMA 10548 OG M1 M8 GNG G4 GOG G1[Golgi]  (Golgi)

8779. KLMA 10548 OG M1 M8 GNG G4 GLOG Golgi O linked manosylation II sec Mnn1p complex
   2 GDP-alpha-D-mannose[Golgi] + KLMA 10548 OG M1 M8 GNG G4 GOG G1[Golgi] -> 2 GDP[Golgi] + KLMA 10548 OG M1 M8 GNG G4 GOG G2[Golgi]  (Golgi)

8780. KLMA_10548_OG_M1_M8_GNG_G4_GOG_G2 Mature
   KLMA 10548 OG M1 M8 GNG G4 GOG G2[Golgi] -> KLMA 10548 OG M1 M8 GNG G4 GOG G2 mature[Golgi]  (Golgi)

8781. KLMA_10618_ERAD2B
   KLMA_10618_misf -> KLMA_10618_misf_G1  (endoplasmic reticulum)

8782. KLMA_10618_ER no real function3
   KLMA_10618_misf_G1 -> KLMA_10618_misf_G2  (endoplasmic reticulum)

8783. KLMA_10618_ER no real function4
   KLMA_10618_misf_G2 -> KLMA_10618_misf_G3  (endoplasmic reticulum)

8784. KLMA 10618 GPImisfoldII
   KLMA_10618_misf_G3 -> KLMA_10618_misf_G4  (endoplasmic reticulum)

8785. KLMA 10618 sec Cue1p Ubc6p Ubc7p Hrd1p Hrd3p Der1p complex
   KLMA_10618_misf_G4 -> KLMA_10618_misf_G5  (endoplasmic reticulum)

8786. KLMA_10618_ERADM2_sec_Cue1p_Ubc6p_Ubc7p_Doa10p_complex
   KLMA_10618_misf_G4 -> KLMA_10618_misf_G5  (endoplasmic reticulum)

8787. KLMA 10618 ERAD sec Dsk2p Rad23p Uba1p complex
   KLMA 10618 misf G6 -> KLMA 10618 misfolding  (cytoplasm)

8788. KLMA_10618_degradation_misfolding_c
   KLMA 10618 misfolding -> KLMA 10618 subunit  (cytoplasm)

8789. r_KLMA_10618_subunit_degradation
   192 ATP + 192 H2O + KLMA 10618 subunit -> 192 H+ + 192 ADP + 192 phosphate + 8 L-glycine + 11 L-serine + 9 L-glutamate + 11 L-glutamine + 4 L-aspartate + 6 L-alanine + 7 L-asparagine + 2 L-arginine + 10 L-threonine + L-cysteine + 3 L-tryptophan + L-methionine + 16 L-leucine + 9 L-valine + 9 L-isoleucine + 17 L-lysine + L-proline + 2 L-histidine + 13 L-phenylalanine + 9 L-tyrosine  (cytoplasm)

8790. KLMA_10618_cycle_accumulation
   KLMA_10618_misf -> KLMA_10618_misf2  (endoplasmic reticulum)

8791. KLMA_10618 Mature
   KLMA_10618[Golgi] -> KLMA 10618 mature[Golgi]  (Golgi)

8792. KLMA_10706 folding into n
   KLMA 10706 peptide -> KLMA 10706 folding  (nucleus)

8793. KLMA_10706 Misfolding
   KLMA 10706 folding -> KLMA 10706 misfolding  (nucleus)

8794. KLMA_10706 Misfolding
   KLMA 10706 misfolding -> KLMA 10706 subunit  (nucleus)

8795. Mach_proteasome_complex_formation
   KLMA 10585 folding [cytoplasm] + KLMA 10706 folding [nucleus] + KLMA 30059 folding [cytoplasm] + KLMA 10531 folding [cytoplasm] + KLMA 70365 folding [cytoplasm] + KLMA 80402 folding [nucleus] + KLMA 50157 folding [cytoplasm] + KLMA 50143 folding [cytoplasm] + KLMA 80401 folding [cytoplasm] + KLMA 30466 folding [cytoplasm] + KLMA 10286 folding [cytoplasm] + KLMA 30184 folding [cytoplasm] + KLMA 70422 folding [cytoplasm] + KLMA 40609 folding [cytoplasm] + KLMA 30469 folding [cytoplasm] + KLMA 50418 folding [cytoplasm] + KLMA 20656 folding [cytoplasm] + KLMA 70234 folding [cytoplasm] + KLMA 60430 folding [cytoplasm] + KLMA 30478 folding [cytoplasm] + KLMA 10631 folding [cytoplasm] + KLMA 60411 folding [cytoplasm] + KLMA 70440 folding [cytoplasm] + KLMA 40493 folding [cytoplasm] + KLMA 20084 folding [cytoplasm] + KLMA 80354 folding [cytoplasm] + KLMA 40435 folding [nucleus] + KLMA 30649 folding [cytoplasm] + KLMA 20540 folding [cytoplasm] + KLMA 20661 folding [cytoplasm] + KLMA 70092 folding [cytoplasm] + KLMA 70322 folding [cytoplasm] + KLMA 10507 folding [cytoplasm] + KLMA 60407 folding [cytoplasm] + KLMA 20112 folding [cytoplasm] + KLMA 20340 folding [cytoplasm] + KLMA 30594 folding [cytoplasm] + KLMA 70315 folding [cytoplasm] + KLMA 60008 folding [cytoplasm] + KLMA 20443 folding [nucleus] + KLMA 20031 folding [cytoplasm] + KLMA 30128 folding [nucleus] -> Mach_proteasome_complex[c] [cytoplasm]

8796. KLMA_10751_ERAD2B
   KLMA_10751_misf -> KLMA_10751_misf_G1  (endoplasmic reticulum)

8797. KLMA_10751_ER no real function3
   KLMA_10751_misf_G1 -> KLMA_10751_misf_G2  (endoplasmic reticulum)

8798. KLMA_10751_ER no real function4
   KLMA_10751_misf_G2 -> KLMA_10751_misf_G3  (endoplasmic reticulum)

8799. KLMA 10751 GPImisfoldII
   KLMA_10751_misf_G3 -> KLMA_10751_misf_G4  (endoplasmic reticulum)

8800. KLMA 10751 sec Cue1p Ubc6p Ubc7p Hrd1p Hrd3p Der1p complex
   KLMA_10751_misf_G4 -> KLMA_10751_misf_G5  (endoplasmic reticulum)

8801. KLMA_10751_ERADM2_sec_Cue1p_Ubc6p_Ubc7p_Doa10p_complex
   KLMA_10751_misf_G4 -> KLMA_10751_misf_G5  (endoplasmic reticulum)

8802. KLMA 10751 ERAD sec Dsk2p Rad23p Uba1p complex
   KLMA 10751 misf G6 -> KLMA 10751 misfolding  (cytoplasm)

8803. KLMA_10751_degradation_misfolding_c
   KLMA 10751 misfolding -> KLMA 10751 subunit  (cytoplasm)

8804. r_KLMA_10751_subunit_degradation
   218 ATP + 218 H2O + KLMA 10751 subunit -> 218 H+ + 218 ADP + 218 phosphate + 11 L-glycine + 15 L-serine + 6 L-glutamate + 6 L-glutamine + 6 L-aspartate + 7 L-alanine + 4 L-asparagine + 7 L-arginine + 7 L-threonine + 7 L-tryptophan + 5 L-methionine + 25 L-leucine + 10 L-valine + 16 L-isoleucine + 8 L-lysine + 3 L-proline + 5 L-histidine + 9 L-phenylalanine + 12 L-tyrosine  (cytoplasm)

8805. KLMA_10751_cycle_accumulation
   KLMA_10751_misf -> KLMA_10751_misf2  (endoplasmic reticulum)

8806. KLMA_10751 Mature
   KLMA_10751[Golgi] -> KLMA 10751 mature[Golgi]  (Golgi)

8807. KLMA_10779_ERAD2B
   KLMA_10779_misf -> KLMA_10779_misf_G1  (endoplasmic reticulum)

8808. KLMA_10779_ER no real function3
   KLMA_10779_misf_G1 -> KLMA_10779_misf_G2  (endoplasmic reticulum)

8809. KLMA_10779_ER no real function4
   KLMA_10779_misf_G2 -> KLMA_10779_misf_G3  (endoplasmic reticulum)

8810. KLMA 10779 GPImisfoldII
   KLMA_10779_misf_G3 -> KLMA_10779_misf_G4  (endoplasmic reticulum)

8811. KLMA_10779_Survaliancecplx formation of misfoled protein_Yos9p_Hrd3p_Hrd1p_Usa1p_Der1p
   KLMA_10779_misf_G4 -> KLMA_10779_misf_G5  (endoplasmic reticulum)

8812. KLMA 10779 ERAD sec Dsk2p Rad23p Uba1p complex
   KLMA 10779 misf G6 -> KLMA 10779 misfolding  (cytoplasm)

8813. KLMA_10779_degradation_misfolding_c
   KLMA 10779 misfolding -> KLMA 10779 subunit  (cytoplasm)

8814. r_KLMA_10779_subunit_degradation
   3060 ATP + 3060 H2O + KLMA 10779 subunit -> 3060 H+ + 3060 ADP + 3060 phosphate + 90 L-glycine + 305 L-serine + 204 L-glutamate + 133 L-glutamine + 128 L-aspartate + 139 L-alanine + 155 L-asparagine + 63 L-arginine + 131 L-threonine + L-cysteine + 14 L-tryptophan + 30 L-methionine + 159 L-leucine + 158 L-valine + 112 L-isoleucine + 140 L-lysine + 212 L-proline + 66 L-histidine + 54 L-phenylalanine + 61 L-tyrosine  (cytoplasm)

8815. KLMA_10779_cycle_accumulation
   KLMA_10779_misf -> KLMA_10779_misf2  (endoplasmic reticulum)

8816. KLMA_10779 Mature
   KLMA_10779[Golgi] -> KLMA 10779 mature[Golgi]  (Golgi)

8817. KLMA_10793_ERAD2B
   KLMA_10793_misf -> KLMA_10793_misf_G1  (endoplasmic reticulum)

8818. KLMA_10793_ER no real function3
   KLMA_10793_misf_G1 -> KLMA_10793_misf_G2  (endoplasmic reticulum)

8819. KLMA_10793_ER no real function4
   KLMA_10793_misf_G2 -> KLMA_10793_misf_G3  (endoplasmic reticulum)

8820. KLMA 10793 GPImisfoldII
   KLMA_10793_misf_G3 -> KLMA_10793_misf_G4  (endoplasmic reticulum)

8821. KLMA 10793 sec Cue1p Ubc6p Ubc7p Hrd1p Hrd3p Der1p complex
   KLMA_10793_misf_G4 -> KLMA_10793_misf_G5  (endoplasmic reticulum)

8822. KLMA_10793_ERADM2_sec_Cue1p_Ubc6p_Ubc7p_Doa10p_complex
   KLMA_10793_misf_G4 -> KLMA_10793_misf_G5  (endoplasmic reticulum)

8823. KLMA 10793 ERAD sec Dsk2p Rad23p Uba1p complex
   KLMA 10793 misf G6 -> KLMA 10793 misfolding  (cytoplasm)

8824. KLMA_10793_degradation_misfolding_c
   KLMA 10793 misfolding -> KLMA 10793 subunit  (cytoplasm)

8825. r_KLMA_10793_subunit_degradation
   319 ATP + 319 H2O + KLMA 10793 subunit -> 319 H+ + 319 ADP + 319 phosphate + 12 L-glycine + 19 L-serine + 11 L-glutamate + 9 L-glutamine + 10 L-aspartate + 15 L-alanine + 8 L-asparagine + 11 L-arginine + 7 L-threonine + 4 L-cysteine + 4 L-tryptophan + 4 L-methionine + 32 L-leucine + 14 L-valine + 13 L-isoleucine + 25 L-lysine + 15 L-proline + 5 L-histidine + 15 L-phenylalanine + 14 L-tyrosine  (cytoplasm)

8826. KLMA_10793_cycle_accumulation
   KLMA_10793_misf -> KLMA_10793_misf2  (endoplasmic reticulum)

8827. KLMA_10793 Mature
   KLMA_10793[Golgi] -> KLMA 10793 mature[Golgi]  (Golgi)

8828. KLMA 20068 OG M1 M9 ERAD2B
   KLMA_20068_OG_M1_M9_misf -> KLMA_20068_OG_M1_M9_misf_G1  (endoplasmic reticulum)

8829. KLMA 20068 OG M1 M9 GPImisfoldII
   KLMA_20068_OG_M1_M9_misf_G3 -> KLMA_20068_OG_M1_M9_misf_G4  (endoplasmic reticulum)

8830. KLMA 20068 OG M1 M9 sec Cue1p Ubc6p Ubc7p Hrd1p Hrd3p Der1p complex
   KLMA_20068_OG_M1_M9_misf_G4 -> KLMA_20068_OG_M1_M9_misf_G5  (endoplasmic reticulum)

8831. KLMA 20068 OG M1 M9 ERADM2 sec Cue1p Ubc6p Ubc7p Doa10p complex
   KLMA_20068_OG_M1_M9_misf_G4 -> KLMA_20068_OG_M1_M9_misf_G5  (endoplasmic reticulum)

8832. KLMA_20068_degradation_misfolding_c
   KLMA 20068 misfolding -> KLMA 20068 subunit  (cytoplasm)

8833. r_KLMA_20068_subunit_degradation
   234 ATP + 234 H2O + KLMA 20068 subunit -> 234 H+ + 234 ADP + 234 phosphate + 12 L-glycine + 23 L-serine + 14 L-glutamate + 9 L-glutamine + 10 L-aspartate + 10 L-alanine + 12 L-asparagine + 15 L-arginine + 9 L-threonine + 2 L-tryptophan + 7 L-methionine + 11 L-leucine + 10 L-valine + 5 L-isoleucine + 10 L-lysine + 12 L-proline + 3 L-histidine + 3 L-phenylalanine + 4 L-tyrosine  (cytoplasm)

8834. KLMA 20068 OG M1 M9 cycle accumulation
   KLMA_20068_OG_M1_M9_misf -> KLMA_20068_OG_M1_M9_misf2  (endoplasmic reticulum)

8835. KLMA 20068 OG M1 M8 GLNG Golgi N linked glycosylation I sec Och1p complex
   3 GDP-alpha-D-mannose[Golgi] + KLMA 20068 OG M1 M8[Golgi] -> 3 GDP[Golgi] + KLMA 20068 OG M1 M8 GNG G1[Golgi]  (Golgi)

8836. KLMA 20068 OG M1 M8 GLNG Golgi N linked glycosylation II sec MPOLI complex
   3 GDP-alpha-D-mannose[Golgi] + KLMA 20068 OG M1 M8 GNG G1[Golgi] -> 3 GDP[Golgi] + KLMA 20068 OG M1 M8 GNG G2[Golgi]  (Golgi)

8837. KLMA 20068 OG M1 M8 GLNG Golgi N linked glycosylation III sec MPoLII complex
   23.4 GDP-alpha-D-mannose[Golgi] + KLMA 20068 OG M1 M8 GNG G2[Golgi] -> 23.4 GDP[Golgi] + KLMA 20068 OG M1 M8 GNG G3[Golgi]  (Golgi)

8838. KLMA 20068 OG M1 M8 GLNG Golgi N linked glycosylation II sec Mnn1p Mnn2p Mnn5p complex
   3 GDP-alpha-D-mannose[Golgi] + KLMA 20068 OG M1 M8 GNG G3[Golgi] -> 3 GDP[Golgi] + KLMA 20068 OG M1 M8 GNG G4[Golgi]  (Golgi)

8839. KLMA 20068 OG M1 M8 GNG G4 GLOG Golgi O linked manosylation I sec Kre2p ktr1p ktr3p complex
   3 GDP-alpha-D-mannose[Golgi] + KLMA 20068 OG M1 M8 GNG G4[Golgi] -> 3 GDP[Golgi] + KLMA 20068 OG M1 M8 GNG G4 GOG G1[Golgi]  (Golgi)

8840. KLMA 20068 OG M1 M8 GNG G4 GLOG Golgi O linked manosylation II sec Mnn1p complex
   2 GDP-alpha-D-mannose[Golgi] + KLMA 20068 OG M1 M8 GNG G4 GOG G1[Golgi] -> 2 GDP[Golgi] + KLMA 20068 OG M1 M8 GNG G4 GOG G2[Golgi]  (Golgi)

8841. KLMA_20068_OG_M1_M8_GNG_G4_GOG_G2 Mature
   KLMA 20068 OG M1 M8 GNG G4 GOG G2[Golgi] -> KLMA 20068 OG M1 M8 GNG G4 GOG G2 mature[Golgi]  (Golgi)

8842. KLMA_20068_OG_M1_M8_GNG_G4_GOG_G2_mature_GLER3_final demand
   KLMA_20068_mature -> KLMA_20068_folding  (endoplasmic reticulum)

8843. KLMA 20353 M9 ERAD2B
   KLMA_20353_M9_misf -> KLMA_20353_M9_misf_G1  (endoplasmic reticulum)

8844. KLMA 20353 M9 GPImisfoldII
   KLMA_20353_M9_misf_G3 -> KLMA_20353_M9_misf_G4  (endoplasmic reticulum)

8845. KLMA_20353_M9_Survaliancecplx formation of misfoled protein_Yos9p_Hrd3p_Hrd1p_Usa1p_Der1p
   KLMA_20353_M9_misf_G4 -> KLMA_20353_M9_misf_G5  (endoplasmic reticulum)

8846. KLMA_20353_degradation_misfolding_c
   KLMA 20353 misfolding -> KLMA 20353 subunit  (cytoplasm)

8847. r_KLMA_20353_subunit_degradation
   509 ATP + 509 H2O + KLMA 20353 subunit -> 509 H+ + 509 ADP + 509 phosphate + 10 L-glycine + 30 L-serine + 46 L-glutamate + 15 L-glutamine + 29 L-aspartate + 19 L-alanine + 30 L-asparagine + 16 L-arginine + 12 L-threonine + 4 L-cysteine + 5 L-tryptophan + 4 L-methionine + 35 L-leucine + 27 L-valine + 29 L-isoleucine + 32 L-lysine + 14 L-proline + 7 L-histidine + 19 L-phenylalanine + 10 L-tyrosine  (cytoplasm)

8848. KLMA 20353 M9 cycle accumulation
   KLMA_20353_M9_misf -> KLMA_20353_M9_misf2  (endoplasmic reticulum)

8849. KLMA 20353 M8 GLNG Golgi N linked glycosylation I sec Och1p complex
   GDP-alpha-D-mannose[Golgi] + KLMA 20353 M8[Golgi] -> GDP[Golgi] + KLMA 20353 M8 GNG G1[Golgi]  (Golgi)

8850. KLMA 20353 M8 GLNG Golgi N linked glycosylation II sec MPOLI complex
   GDP-alpha-D-mannose[Golgi] + KLMA 20353 M8 GNG G1[Golgi] -> GDP[Golgi] + KLMA 20353 M8 GNG G2[Golgi]  (Golgi)

8851. KLMA 20353 M8 GLNG Golgi N linked glycosylation III sec MPoLII complex
   7.8 GDP-alpha-D-mannose[Golgi] + KLMA 20353 M8 GNG G2[Golgi] -> 7.8 GDP[Golgi] + KLMA 20353 M8 GNG G3[Golgi]  (Golgi)

8852. KLMA 20353 M8 GLNG Golgi N linked glycosylation II sec Mnn1p Mnn2p Mnn5p complex
   GDP-alpha-D-mannose[Golgi] + KLMA 20353 M8 GNG G3[Golgi] -> GDP[Golgi] + KLMA 20353 M8 GNG G4[Golgi]  (Golgi)

8853. KLMA_20353_M8_GNG_G4 Mature
   KLMA 20353 M8 GNG G4[Golgi] -> KLMA 20353 M8 GNG G4 mature[Golgi]  (Golgi)

8854. KLMA_20353_M8_GNG_G4_mature_GLER3_final demand
   KLMA_20353_mature -> KLMA_20353_folding  (endoplasmic reticulum)

8855. KLMA 20382 M9 ERAD2B
   KLMA_20382_M9_misf -> KLMA_20382_M9_misf_G1  (endoplasmic reticulum)

8856. KLMA 20382 M9 GPImisfoldII
   KLMA_20382_M9_misf_G3 -> KLMA_20382_M9_misf_G4  (endoplasmic reticulum)

8857. KLMA 20382 M9 sec Cue1p Ubc6p Ubc7p Hrd1p Hrd3p Der1p complex
   KLMA_20382_M9_misf_G4 -> KLMA_20382_M9_misf_G5  (endoplasmic reticulum)

8858. KLMA 20382 M9 ERADM2 sec Cue1p Ubc6p Ubc7p Doa10p complex
   KLMA_20382_M9_misf_G4 -> KLMA_20382_M9_misf_G5  (endoplasmic reticulum)

8859. KLMA_20382_degradation_misfolding_c
   KLMA 20382 misfolding -> KLMA 20382 subunit  (cytoplasm)

8860. r_KLMA_20382_subunit_degradation
   318 ATP + 318 H2O + KLMA 20382 subunit -> 318 H+ + 318 ADP + 318 phosphate + 14 L-glycine + 29 L-serine + 13 L-glutamate + 9 L-glutamine + 9 L-aspartate + 20 L-alanine + 10 L-asparagine + 2 L-arginine + 16 L-threonine + L-tryptophan + L-methionine + 30 L-leucine + 20 L-valine + 15 L-isoleucine + 18 L-lysine + 8 L-proline + 4 L-histidine + 20 L-phenylalanine + 7 L-tyrosine  (cytoplasm)

8861. KLMA 20382 M9 cycle accumulation
   KLMA_20382_M9_misf -> KLMA_20382_M9_misf2  (endoplasmic reticulum)

8862. KLMA 20382 M8 GLNG Golgi N linked glycosylation I sec Och1p complex
   GDP-alpha-D-mannose[Golgi] + KLMA 20382 M8[Golgi] -> GDP[Golgi] + KLMA 20382 M8 GNG G1[Golgi]  (Golgi)

8863. KLMA 20382 M8 GLNG Golgi N linked glycosylation II sec MPOLI complex
   GDP-alpha-D-mannose[Golgi] + KLMA 20382 M8 GNG G1[Golgi] -> GDP[Golgi] + KLMA 20382 M8 GNG G2[Golgi]  (Golgi)

8864. KLMA 20382 M8 GLNG Golgi N linked glycosylation III sec MPoLII complex
   7.8 GDP-alpha-D-mannose[Golgi] + KLMA 20382 M8 GNG G2[Golgi] -> 7.8 GDP[Golgi] + KLMA 20382 M8 GNG G3[Golgi]  (Golgi)

8865. KLMA 20382 M8 GLNG Golgi N linked glycosylation II sec Mnn1p Mnn2p Mnn5p complex
   GDP-alpha-D-mannose[Golgi] + KLMA 20382 M8 GNG G3[Golgi] -> GDP[Golgi] + KLMA 20382 M8 GNG G4[Golgi]  (Golgi)

8866. KLMA_20382_M8_GNG_G4 Mature
   KLMA 20382 M8 GNG G4[Golgi] -> KLMA 20382 M8 GNG G4 mature[Golgi]  (Golgi)

8867. KLMA_20419 folding into lp
   KLMA_20419_peptide -> KLMA_20419_folding  (lipid particle)

8868. KLMA_20419 Misfolding
   KLMA_20419_folding -> KLMA_20419_misfolding  (lipid particle)

8869. KLMA_20419 Misfolding
   KLMA_20419_misfolding -> KLMA_20419_subunit  (lipid particle)

8870. KLMA 20497 M9 ERAD2B
   KLMA_20497_M9_misf -> KLMA_20497_M9_misf_G1  (endoplasmic reticulum)

8871. KLMA 20497 M9 GPImisfoldII
   KLMA_20497_M9_misf_G3 -> KLMA_20497_M9_misf_G4  (endoplasmic reticulum)

8872. KLMA 20497 M9 sec Cue1p Ubc6p Ubc7p Hrd1p Hrd3p Der1p complex
   KLMA_20497_M9_misf_G4 -> KLMA_20497_M9_misf_G5  (endoplasmic reticulum)

8873. KLMA 20497 M9 ERADM2 sec Cue1p Ubc6p Ubc7p Doa10p complex
   KLMA_20497_M9_misf_G4 -> KLMA_20497_M9_misf_G5  (endoplasmic reticulum)

8874. KLMA_20497_degradation_misfolding_c
   KLMA 20497 misfolding -> KLMA 20497 subunit  (cytoplasm)

8875. r_KLMA_20497_subunit_degradation
   482 ATP + 482 H2O + KLMA 20497 subunit -> 482 H+ + 482 ADP + 482 phosphate + 19 L-glycine + 34 L-serine + 8 L-glutamate + 12 L-glutamine + 6 L-aspartate + 20 L-alanine + 13 L-asparagine + 9 L-arginine + 16 L-threonine + 5 L-cysteine + 7 L-tryptophan + 11 L-methionine + 58 L-leucine + 26 L-valine + 33 L-isoleucine + 11 L-lysine + 22 L-proline + 4 L-histidine + 35 L-phenylalanine + 23 L-tyrosine  (cytoplasm)

8876. KLMA 20497 M9 cycle accumulation
   KLMA_20497_M9_misf -> KLMA_20497_M9_misf2  (endoplasmic reticulum)

8877. KLMA 20497 M8 GLNG Golgi N linked glycosylation I sec Och1p complex
   2 GDP-alpha-D-mannose[Golgi] + KLMA 20497 M8[Golgi] -> 2 GDP[Golgi] + KLMA 20497 M8 GNG G1[Golgi]  (Golgi)

8878. KLMA 20497 M8 GLNG Golgi N linked glycosylation II sec MPOLI complex
   2 GDP-alpha-D-mannose[Golgi] + KLMA 20497 M8 GNG G1[Golgi] -> 2 GDP[Golgi] + KLMA 20497 M8 GNG G2[Golgi]  (Golgi)

8879. KLMA 20497 M8 GLNG Golgi N linked glycosylation III sec MPoLII complex
   15.6 GDP-alpha-D-mannose[Golgi] + KLMA 20497 M8 GNG G2[Golgi] -> 15.6 GDP[Golgi] + KLMA 20497 M8 GNG G3[Golgi]  (Golgi)

8880. KLMA 20497 M8 GLNG Golgi N linked glycosylation II sec Mnn1p Mnn2p Mnn5p complex
   2 GDP-alpha-D-mannose[Golgi] + KLMA 20497 M8 GNG G3[Golgi] -> 2 GDP[Golgi] + KLMA 20497 M8 GNG G4[Golgi]  (Golgi)

8881. KLMA_20497_M8_GNG_G4 Mature
   KLMA 20497 M8 GNG G4[Golgi] -> KLMA 20497 M8 GNG G4 mature[Golgi]  (Golgi)

8882. KLMA 20518 M9 ERAD2B
   KLMA_20518_M9_misf -> KLMA_20518_M9_misf_G1  (endoplasmic reticulum)

8883. KLMA 20518 M9 GPImisfoldII
   KLMA_20518_M9_misf_G3 -> KLMA_20518_M9_misf_G4  (endoplasmic reticulum)

8884. KLMA 20518 M9 sec Cue1p Ubc6p Ubc7p Hrd1p Hrd3p Der1p complex
   KLMA_20518_M9_misf_G4 -> KLMA_20518_M9_misf_G5  (endoplasmic reticulum)

8885. KLMA 20518 M9 ERADM2 sec Cue1p Ubc6p Ubc7p Doa10p complex
   KLMA_20518_M9_misf_G4 -> KLMA_20518_M9_misf_G5  (endoplasmic reticulum)

8886. KLMA_20518_degradation_misfolding_c
   KLMA 20518 misfolding -> KLMA 20518 subunit  (cytoplasm)

8887. r_KLMA_20518_subunit_degradation
   570 ATP + 570 H2O + KLMA 20518 subunit -> 570 H+ + 570 ADP + 570 phosphate + 28 L-glycine + 33 L-serine + 23 L-glutamate + 10 L-glutamine + 33 L-aspartate + 19 L-alanine + 26 L-asparagine + 20 L-arginine + 25 L-threonine + 5 L-cysteine + 16 L-tryptophan + 10 L-methionine + 40 L-leucine + 15 L-valine + 27 L-isoleucine + 22 L-lysine + 19 L-proline + 17 L-histidine + 24 L-phenylalanine + 28 L-tyrosine  (cytoplasm)

8888. KLMA 20518 M9 cycle accumulation
   KLMA_20518_M9_misf -> KLMA_20518_M9_misf2  (endoplasmic reticulum)

8889. KLMA 20518 M8 GLNG Golgi N linked glycosylation I sec Och1p complex
   4 GDP-alpha-D-mannose[Golgi] + KLMA 20518 M8[Golgi] -> 4 GDP[Golgi] + KLMA 20518 M8 GNG G1[Golgi]  (Golgi)

8890. KLMA 20518 M8 GLNG Golgi N linked glycosylation II sec MPOLI complex
   4 GDP-alpha-D-mannose[Golgi] + KLMA 20518 M8 GNG G1[Golgi] -> 4 GDP[Golgi] + KLMA 20518 M8 GNG G2[Golgi]  (Golgi)

8891. KLMA 20518 M8 GLNG Golgi N linked glycosylation III sec MPoLII complex
   31.2 GDP-alpha-D-mannose[Golgi] + KLMA 20518 M8 GNG G2[Golgi] -> 31.2 GDP[Golgi] + KLMA 20518 M8 GNG G3[Golgi]  (Golgi)

8892. KLMA 20518 M8 GLNG Golgi N linked glycosylation II sec Mnn1p Mnn2p Mnn5p complex
   4 GDP-alpha-D-mannose[Golgi] + KLMA 20518 M8 GNG G3[Golgi] -> 4 GDP[Golgi] + KLMA 20518 M8 GNG G4[Golgi]  (Golgi)

8893. KLMA_20518_M8_GNG_G4 Mature
   KLMA 20518 M8 GNG G4[Golgi] -> KLMA 20518 M8 GNG G4 mature[Golgi]  (Golgi)

8894. KLMA_20518_M8_GNG_G4_mature_GLER3_final demand
   KLMA_20518_mature -> KLMA_20518_folding  (endoplasmic reticulum)

8895. KLMA_20562_ERAD2B
   KLMA_20562_misf -> KLMA_20562_misf_G1  (endoplasmic reticulum)

8896. KLMA_20562_ER no real function3
   KLMA_20562_misf_G1 -> KLMA_20562_misf_G2  (endoplasmic reticulum)

8897. KLMA_20562_ER no real function4
   KLMA_20562_misf_G2 -> KLMA_20562_misf_G3  (endoplasmic reticulum)

8898. KLMA 20562 GPImisfoldII
   KLMA_20562_misf_G3 -> KLMA_20562_misf_G4  (endoplasmic reticulum)

8899. KLMA_20562_Survaliancecplx formation of misfoled protein_Yos9p_Hrd3p_Hrd1p_Usa1p_Der1p
   KLMA_20562_misf_G4 -> KLMA_20562_misf_G5  (endoplasmic reticulum)

8900. KLMA 20562 ERAD sec Dsk2p Rad23p Uba1p complex
   KLMA 20562 misf G6 -> KLMA 20562 misfolding  (cytoplasm)

8901. KLMA_20562_degradation_misfolding_c
   KLMA 20562 misfolding -> KLMA 20562 subunit  (cytoplasm)

8902. r_KLMA_20562_subunit_degradation
   318 ATP + 318 H2O + KLMA 20562 subunit -> 318 H+ + 318 ADP + 318 phosphate + 11 L-glycine + 24 L-serine + 15 L-glutamate + 13 L-glutamine + 12 L-aspartate + 12 L-alanine + 16 L-asparagine + 11 L-arginine + 19 L-threonine + 3 L-cysteine + L-tryptophan + 8 L-methionine + 17 L-leucine + 14 L-valine + 19 L-isoleucine + 10 L-lysine + 13 L-proline + 7 L-histidine + 11 L-phenylalanine + 10 L-tyrosine  (cytoplasm)

8903. KLMA_20562_cycle_accumulation
   KLMA_20562_misf -> KLMA_20562_misf2  (endoplasmic reticulum)

8904. KLMA_20562 Mature
   KLMA_20562[Golgi] -> KLMA 20562 mature[Golgi]  (Golgi)

8905. KLMA_20562_mature_GLER3_final demand
   KLMA_20562_mature -> KLMA_20562_folding  (endoplasmic reticulum)

8906. sec_Ypt1p_Uso1p_bug1p_Bet3p_Bet5p_Trs20p_Trs23p_Trs31p_Trs33p_complex_formation
   KLMA 70054 folding [vacuole] + KLMA 70075 folding [cytoplasm] + KLMA 20651 folding [cytoplasm] + KLMA 30248 folding[Golgi] [Golgi] + KLMA_40448_folding [endoplasmic reticulum] + KLMA 50462 folding [nucleus] + KLMA_60380_folding [endoplasmic reticulum] + KLMA_20562_folding [endoplasmic reticulum] + KLMA 60239 folding [cytoplasm] -> sec_Ypt1p_Uso1p_bug1p_Bet3p_Bet5p_Trs20p_Trs23p_Trs31p_Trs33p_complex[Golgi membrane] [Golgi membrane]

8907. KLMA_20667_DSB_PDI_II_PDI1_ERV2_Ero1p_complex Formation of folding complex with Kar2ATP and disulfide bond formation
   PDI-ox + KLMA_20667_Kar2ATPcplx -> PDI + KLMA_20667_DSB  (endoplasmic reticulum)

8908. KLMA 20667 DSB M9 GPImisfoldII
   KLMA_20667_DSB_M9_misf_G3 -> KLMA_20667_DSB_M9_misf_G4  (endoplasmic reticulum)

8909. KLMA_20667_DSB_M9_Survaliancecplx formation of misfoled protein_Yos9p_Hrd3p_Hrd1p_Usa1p_Der1p
   KLMA_20667_DSB_M9_misf_G4 -> KLMA_20667_DSB_M9_misf_G5  (endoplasmic reticulum)

8910. KLMA_20667_degradation_misfolding_c
   KLMA 20667 misfolding -> KLMA 20667 subunit  (cytoplasm)

8911. r_KLMA_20667_subunit_degradation
   691 ATP + 691 H2O + KLMA 20667 subunit -> 691 H+ + 691 ADP + 691 phosphate + 24 L-glycine + 41 L-serine + 43 L-glutamate + 19 L-glutamine + 42 L-aspartate + 21 L-alanine + 38 L-asparagine + 19 L-arginine + 29 L-threonine + 14 L-cysteine + 11 L-tryptophan + 9 L-methionine + 44 L-leucine + 29 L-valine + 24 L-isoleucine + 45 L-lysine + 18 L-proline + 6 L-histidine + 39 L-phenylalanine + 18 L-tyrosine  (cytoplasm)

8912. KLMA 20667 DSB M8 GLNG Golgi N linked glycosylation I sec Och1p complex
   5 GDP-alpha-D-mannose[Golgi] + KLMA 20667 DSB M8[Golgi] -> 5 GDP[Golgi] + KLMA 20667 DSB M8 GNG G1[Golgi]  (Golgi)

8913. KLMA 20667 DSB M8 GLNG Golgi N linked glycosylation II sec MPOLI complex
   5 GDP-alpha-D-mannose[Golgi] + KLMA 20667 DSB M8 GNG G1[Golgi] -> 5 GDP[Golgi] + KLMA 20667 DSB M8 GNG G2[Golgi]  (Golgi)

8914. KLMA 20667 DSB M8 GLNG Golgi N linked glycosylation III sec MPoLII complex
   39 GDP-alpha-D-mannose[Golgi] + KLMA 20667 DSB M8 GNG G2[Golgi] -> 39 GDP[Golgi] + KLMA 20667 DSB M8 GNG G3[Golgi]  (Golgi)

8915. KLMA 20667 DSB M8 GLNG Golgi N linked glycosylation II sec Mnn1p Mnn2p Mnn5p complex
   5 GDP-alpha-D-mannose[Golgi] + KLMA 20667 DSB M8 GNG G3[Golgi] -> 5 GDP[Golgi] + KLMA 20667 DSB M8 GNG G4[Golgi]  (Golgi)

8916. KLMA_20667_DSB_M8_GNG_G4 Mature
   KLMA 20667 DSB M8 GNG G4[Golgi] -> KLMA 20667 DSB M8 GNG G4 mature[Golgi]  (Golgi)

8917. KLMA_30127 folding into v
   KLMA 30127 peptide -> KLMA 30127 folding  (vacuole)

8918. sec_Arf1p_Sec3p_Sec5p_Sec6p_Sec8p_Sec10p_Sec15p_Exo70p_Exo84p_Sec4p_Chc1p_Clc1p_complex_formation
   KLMA 50522 folding [vacuole] + KLMA 60505 folding[Golgi] [Golgi] + KLMA 20264 folding [cytoplasm] + KLMA 30180 folding [cytoplasm] + KLMA 50374 folding [cytoplasm] + KLMA 70168 folding [cytoplasm] + KLMA 20081 folding [cytoplasm] + KLMA 50557 folding [cytoplasm] + KLMA 30694 folding [cytoplasm] + KLMA 30171 folding [cytoplasm] + KLMA 20078 folding [cytoplasm] + KLMA 30127 folding [vacuole] -> sec Arf1p Sec3p Sec5p Sec6p Sec8p Sec10p Sec15p Exo70p Exo84p Sec4p Chc1p Clc1p complex [cytoplasm]

8919. KLMA_30127 Misfolding
   KLMA 30127 folding -> KLMA 30127 misfolding  (vacuole)

8920. KLMA_30127 Misfolding
   KLMA 30127 misfolding -> KLMA 30127 subunit  (vacuole)

8921. KLMA_30141_ERAD2B
   KLMA_30141_misf -> KLMA_30141_misf_G1  (endoplasmic reticulum)

8922. KLMA_30141_ER no real function3
   KLMA_30141_misf_G1 -> KLMA_30141_misf_G2  (endoplasmic reticulum)

8923. KLMA_30141_ER no real function4
   KLMA_30141_misf_G2 -> KLMA_30141_misf_G3  (endoplasmic reticulum)

8924. KLMA 30141 GPImisfoldII
   KLMA_30141_misf_G3 -> KLMA_30141_misf_G4  (endoplasmic reticulum)

8925. KLMA_30141_Survaliancecplx formation of misfoled protein_Yos9p_Hrd3p_Hrd1p_Usa1p_Der1p
   KLMA_30141_misf_G4 -> KLMA_30141_misf_G5  (endoplasmic reticulum)

8926. KLMA 30141 ERAD sec Dsk2p Rad23p Uba1p complex
   KLMA 30141 misf G6 -> KLMA 30141 misfolding  (cytoplasm)

8927. KLMA_30141_degradation_misfolding_c
   KLMA 30141 misfolding -> KLMA 30141 subunit  (cytoplasm)

8928. r_KLMA_30141_subunit_degradation
   236 ATP + 236 H2O + KLMA 30141 subunit -> 236 H+ + 236 ADP + 236 phosphate + 10 L-glycine + 12 L-serine + 11 L-glutamate + 8 L-glutamine + 13 L-aspartate + 5 L-alanine + 11 L-asparagine + 13 L-arginine + 13 L-threonine + 2 L-cysteine + 2 L-tryptophan + L-methionine + 15 L-leucine + 22 L-valine + 6 L-isoleucine + 8 L-lysine + 4 L-proline + 4 L-histidine + 13 L-phenylalanine + 10 L-tyrosine  (cytoplasm)

8929. KLMA_30141_cycle_accumulation
   KLMA_30141_misf -> KLMA_30141_misf2  (endoplasmic reticulum)

8930. KLMA_30141 Mature
   KLMA_30141[Golgi] -> KLMA 30141 mature[Golgi]  (Golgi)

8931. KLMA_30248_ERAD2B
   KLMA_30248_misf -> KLMA_30248_misf_G1  (endoplasmic reticulum)

8932. KLMA_30248_ER no real function3
   KLMA_30248_misf_G1 -> KLMA_30248_misf_G2  (endoplasmic reticulum)

8933. KLMA_30248_ER no real function4
   KLMA_30248_misf_G2 -> KLMA_30248_misf_G3  (endoplasmic reticulum)

8934. KLMA 30248 GPImisfoldII
   KLMA_30248_misf_G3 -> KLMA_30248_misf_G4  (endoplasmic reticulum)

8935. KLMA_30248_Survaliancecplx formation of misfoled protein_Yos9p_Hrd3p_Hrd1p_Usa1p_Der1p
   KLMA_30248_misf_G4 -> KLMA_30248_misf_G5  (endoplasmic reticulum)

8936. KLMA 30248 ERAD sec Dsk2p Rad23p Uba1p complex
   KLMA 30248 misf G6 -> KLMA 30248 misfolding  (cytoplasm)

8937. KLMA_30248_degradation_misfolding_c
   KLMA 30248 misfolding -> KLMA 30248 subunit  (cytoplasm)

8938. r_KLMA_30248_subunit_degradation
   270 ATP + 270 H2O + KLMA 30248 subunit -> 270 H+ + 270 ADP + 270 phosphate + 10 L-glycine + 22 L-serine + 12 L-glutamate + 6 L-glutamine + 12 L-aspartate + 9 L-alanine + 14 L-asparagine + 7 L-arginine + 16 L-threonine + 5 L-cysteine + 3 L-tryptophan + 6 L-methionine + 21 L-leucine + 14 L-valine + 13 L-isoleucine + 14 L-lysine + 7 L-proline + L-histidine + 11 L-phenylalanine + 6 L-tyrosine  (cytoplasm)

8939. KLMA_30248_cycle_accumulation
   KLMA_30248_misf -> KLMA_30248_misf2  (endoplasmic reticulum)

8940. KLMA_30248 Mature
   KLMA_30248[Golgi] -> KLMA 30248 mature[Golgi]  (Golgi)

8941. KLMA 30248 mature transportFromGolgiToOthercompartment
   KLMA 30248 mature[Golgi] -> KLMA 30248 folding[Golgi]  (Golgi)

8942. KLMA_30417_ERAD2B
   KLMA_30417_misf -> KLMA_30417_misf_G1  (endoplasmic reticulum)

8943. KLMA_30417_ER no real function3
   KLMA_30417_misf_G1 -> KLMA_30417_misf_G2  (endoplasmic reticulum)

8944. KLMA_30417_ER no real function4
   KLMA_30417_misf_G2 -> KLMA_30417_misf_G3  (endoplasmic reticulum)

8945. KLMA 30417 GPImisfoldII
   KLMA_30417_misf_G3 -> KLMA_30417_misf_G4  (endoplasmic reticulum)

8946. KLMA_30417_Survaliancecplx formation of misfoled protein_Yos9p_Hrd3p_Hrd1p_Usa1p_Der1p
   KLMA_30417_misf_G4 -> KLMA_30417_misf_G5  (endoplasmic reticulum)

8947. KLMA 30417 ERAD sec Dsk2p Rad23p Uba1p complex
   KLMA 30417 misf G6 -> KLMA 30417 misfolding  (cytoplasm)

8948. KLMA_30417_degradation_misfolding_c
   KLMA 30417 misfolding -> KLMA 30417 subunit  (cytoplasm)

8949. r_KLMA_30417_subunit_degradation
   791 ATP + 791 H2O + KLMA 30417 subunit -> 791 H+ + 791 ADP + 791 phosphate + 36 L-glycine + 67 L-serine + 35 L-glutamate + 32 L-glutamine + 37 L-aspartate + 34 L-alanine + 46 L-asparagine + 14 L-arginine + 31 L-threonine + 4 L-cysteine + 5 L-tryptophan + 13 L-methionine + 60 L-leucine + 45 L-valine + 26 L-isoleucine + 59 L-lysine + 14 L-proline + 9 L-histidine + 29 L-phenylalanine + 14 L-tyrosine  (cytoplasm)

8950. KLMA_30417_cycle_accumulation
   KLMA_30417_misf -> KLMA_30417_misf2  (endoplasmic reticulum)

8951. KLMA_30417 Mature
   KLMA_30417[Golgi] -> KLMA 30417 mature[Golgi]  (Golgi)

8952. KLMA_30483_ERAD2B
   KLMA_30483_misf -> KLMA_30483_misf_G1  (endoplasmic reticulum)

8953. KLMA_30483_ER no real function3
   KLMA_30483_misf_G1 -> KLMA_30483_misf_G2  (endoplasmic reticulum)

8954. KLMA_30483_ER no real function4
   KLMA_30483_misf_G2 -> KLMA_30483_misf_G3  (endoplasmic reticulum)

8955. KLMA 30483 GPImisfoldII
   KLMA_30483_misf_G3 -> KLMA_30483_misf_G4  (endoplasmic reticulum)

8956. KLMA 30483 sec Cue1p Ubc6p Ubc7p Hrd1p Hrd3p Der1p complex
   KLMA_30483_misf_G4 -> KLMA_30483_misf_G5  (endoplasmic reticulum)

8957. KLMA_30483_ERADM2_sec_Cue1p_Ubc6p_Ubc7p_Doa10p_complex
   KLMA_30483_misf_G4 -> KLMA_30483_misf_G5  (endoplasmic reticulum)

8958. KLMA 30483 ERAD sec Dsk2p Rad23p Uba1p complex
   KLMA 30483 misf G6 -> KLMA 30483 misfolding  (cytoplasm)

8959. KLMA_30483_degradation_misfolding_c
   KLMA 30483 misfolding -> KLMA 30483 subunit  (cytoplasm)

8960. r_KLMA_30483_subunit_degradation
   438 ATP + 438 H2O + KLMA 30483 subunit -> 438 H+ + 438 ADP + 438 phosphate + 21 L-glycine + 37 L-serine + 20 L-glutamate + 18 L-glutamine + 9 L-aspartate + 28 L-alanine + 19 L-asparagine + 9 L-arginine + 25 L-threonine + L-cysteine + L-tryptophan + 9 L-methionine + 29 L-leucine + 17 L-valine + 23 L-isoleucine + 23 L-lysine + 16 L-proline + 4 L-histidine + 18 L-phenylalanine + 11 L-tyrosine  (cytoplasm)

8961. KLMA_30483_cycle_accumulation
   KLMA_30483_misf -> KLMA_30483_misf2  (endoplasmic reticulum)

8962. KLMA_30483 Mature
   KLMA_30483[Golgi] -> KLMA 30483 mature[Golgi]  (Golgi)

8963. KLMA 30502 OG M1 M9 ERAD2B
   KLMA_30502_OG_M1_M9_misf -> KLMA_30502_OG_M1_M9_misf_G1  (endoplasmic reticulum)

8964. KLMA 30502 OG M1 M9 GPImisfoldII
   KLMA_30502_OG_M1_M9_misf_G3 -> KLMA_30502_OG_M1_M9_misf_G4  (endoplasmic reticulum)

8965. KLMA 30502 OG M1 M9 sec Cue1p Ubc6p Ubc7p Hrd1p Hrd3p Der1p complex
   KLMA_30502_OG_M1_M9_misf_G4 -> KLMA_30502_OG_M1_M9_misf_G5  (endoplasmic reticulum)

8966. KLMA 30502 OG M1 M9 ERADM2 sec Cue1p Ubc6p Ubc7p Doa10p complex
   KLMA_30502_OG_M1_M9_misf_G4 -> KLMA_30502_OG_M1_M9_misf_G5  (endoplasmic reticulum)

8967. KLMA_30502_degradation_misfolding_c
   KLMA 30502 misfolding -> KLMA 30502 subunit  (cytoplasm)

8968. r_KLMA_30502_subunit_degradation
   1281 ATP + 1281 H2O + KLMA 30502 subunit -> 1281 H+ + 1281 ADP + 1281 phosphate + 28 L-glycine + 152 L-serine + 106 L-glutamate + 22 L-glutamine + 58 L-aspartate + 66 L-alanine + 48 L-asparagine + 15 L-arginine + 120 L-threonine + 3 L-cysteine + L-tryptophan + 12 L-methionine + 61 L-leucine + 89 L-valine + 65 L-isoleucine + 62 L-lysine + 28 L-proline + 17 L-histidine + 20 L-phenylalanine + 14 L-tyrosine  (cytoplasm)

8969. KLMA 30502 OG M1 M9 cycle accumulation
   KLMA_30502_OG_M1_M9_misf -> KLMA_30502_OG_M1_M9_misf2  (endoplasmic reticulum)

8970. KLMA 30502 OG M1 M8 GLNG Golgi N linked glycosylation I sec Och1p complex
   5 GDP-alpha-D-mannose[Golgi] + KLMA 30502 OG M1 M8[Golgi] -> 5 GDP[Golgi] + KLMA 30502 OG M1 M8 GNG G1[Golgi]  (Golgi)

8971. KLMA 30502 OG M1 M8 GLNG Golgi N linked glycosylation II sec MPOLI complex
   5 GDP-alpha-D-mannose[Golgi] + KLMA 30502 OG M1 M8 GNG G1[Golgi] -> 5 GDP[Golgi] + KLMA 30502 OG M1 M8 GNG G2[Golgi]  (Golgi)

8972. KLMA 30502 OG M1 M8 GLNG Golgi N linked glycosylation III sec MPoLII complex
   39 GDP-alpha-D-mannose[Golgi] + KLMA 30502 OG M1 M8 GNG G2[Golgi] -> 39 GDP[Golgi] + KLMA 30502 OG M1 M8 GNG G3[Golgi]  (Golgi)

8973. KLMA 30502 OG M1 M8 GLNG Golgi N linked glycosylation II sec Mnn1p Mnn2p Mnn5p complex
   5 GDP-alpha-D-mannose[Golgi] + KLMA 30502 OG M1 M8 GNG G3[Golgi] -> 5 GDP[Golgi] + KLMA 30502 OG M1 M8 GNG G4[Golgi]  (Golgi)

8974. KLMA 30502 OG M1 M8 GNG G4 GLOG Golgi O linked manosylation I sec Kre2p ktr1p ktr3p complex
   15 GDP-alpha-D-mannose[Golgi] + KLMA 30502 OG M1 M8 GNG G4[Golgi] -> 15 GDP[Golgi] + KLMA 30502 OG M1 M8 GNG G4 GOG G1[Golgi]  (Golgi)

8975. KLMA 30502 OG M1 M8 GNG G4 GLOG Golgi O linked manosylation II sec Mnn1p complex
   10 GDP-alpha-D-mannose[Golgi] + KLMA 30502 OG M1 M8 GNG G4 GOG G1[Golgi] -> 10 GDP[Golgi] + KLMA 30502 OG M1 M8 GNG G4 GOG G2[Golgi]  (Golgi)

8976. KLMA_30502_OG_M1_M8_GNG_G4_GOG_G2 Mature
   KLMA 30502 OG M1 M8 GNG G4 GOG G2[Golgi] -> KLMA 30502 OG M1 M8 GNG G4 GOG G2 mature[Golgi]  (Golgi)

8977. KLMA 30512 M9 ERAD2B
   KLMA_30512_M9_misf -> KLMA_30512_M9_misf_G1  (endoplasmic reticulum)

8978. KLMA 30512 M9 GPImisfoldII
   KLMA_30512_M9_misf_G3 -> KLMA_30512_M9_misf_G4  (endoplasmic reticulum)

8979. KLMA 30512 M9 sec Cue1p Ubc6p Ubc7p Hrd1p Hrd3p Der1p complex
   KLMA_30512_M9_misf_G4 -> KLMA_30512_M9_misf_G5  (endoplasmic reticulum)

8980. KLMA 30512 M9 ERADM2 sec Cue1p Ubc6p Ubc7p Doa10p complex
   KLMA_30512_M9_misf_G4 -> KLMA_30512_M9_misf_G5  (endoplasmic reticulum)

8981. KLMA_30512_degradation_misfolding_c
   KLMA 30512 misfolding -> KLMA 30512 subunit  (cytoplasm)

8982. r_KLMA_30512_subunit_degradation
   403 ATP + 403 H2O + KLMA 30512 subunit -> 403 H+ + 403 ADP + 403 phosphate + 15 L-glycine + 19 L-serine + 27 L-glutamate + 11 L-glutamine + 20 L-aspartate + 15 L-alanine + 14 L-asparagine + 18 L-arginine + 7 L-threonine + 4 L-cysteine + 14 L-tryptophan + 8 L-methionine + 29 L-leucine + 20 L-valine + 18 L-isoleucine + 17 L-lysine + 11 L-proline + 7 L-histidine + 21 L-phenylalanine + 16 L-tyrosine  (cytoplasm)

8983. KLMA 30512 M9 cycle accumulation
   KLMA_30512_M9_misf -> KLMA_30512_M9_misf2  (endoplasmic reticulum)

8984. KLMA 30512 M8 GLNG Golgi N linked glycosylation I sec Och1p complex
   GDP-alpha-D-mannose[Golgi] + KLMA 30512 M8[Golgi] -> GDP[Golgi] + KLMA 30512 M8 GNG G1[Golgi]  (Golgi)

8985. KLMA 30512 M8 GLNG Golgi N linked glycosylation II sec MPOLI complex
   GDP-alpha-D-mannose[Golgi] + KLMA 30512 M8 GNG G1[Golgi] -> GDP[Golgi] + KLMA 30512 M8 GNG G2[Golgi]  (Golgi)

8986. KLMA 30512 M8 GLNG Golgi N linked glycosylation III sec MPoLII complex
   7.8 GDP-alpha-D-mannose[Golgi] + KLMA 30512 M8 GNG G2[Golgi] -> 7.8 GDP[Golgi] + KLMA 30512 M8 GNG G3[Golgi]  (Golgi)

8987. KLMA 30512 M8 GLNG Golgi N linked glycosylation II sec Mnn1p Mnn2p Mnn5p complex
   GDP-alpha-D-mannose[Golgi] + KLMA 30512 M8 GNG G3[Golgi] -> GDP[Golgi] + KLMA 30512 M8 GNG G4[Golgi]  (Golgi)

8988. KLMA_30512_M8_GNG_G4 Mature
   KLMA 30512 M8 GNG G4[Golgi] -> KLMA 30512 M8 GNG G4 mature[Golgi]  (Golgi)

8989. KLMA_30512_M8_GNG_G4_mature_GLER3_final demand
   KLMA_30512_mature -> KLMA_30512_folding  (endoplasmic reticulum)

8990. KLMA 40137 M9 ERAD2B
   KLMA_40137_M9_misf -> KLMA_40137_M9_misf_G1  (endoplasmic reticulum)

8991. KLMA 40137 M9 GPImisfoldII
   KLMA_40137_M9_misf_G3 -> KLMA_40137_M9_misf_G4  (endoplasmic reticulum)